Glyoxylate and dicarboxylate metabolism in Aeromonas veronii (strain B565)
Subsystem of Path2Models BMID000000140657, a genome-scale metabolic model of Aeromonas veronii (strain B565). It holds 22 reactions and 44 genes.
The model assigns no subsystems; reactions are grouped by the KEGG pathway of their KEGG reaction, so a group may be only a fragment of its pathway. Arrows are two-way because the pipeline did not curate directions.

- H2O + cis-aconitate(3-) <=> isocitrate(3-) in the intracellular. isocitrate hydro-lyase (cis-aconitate-forming) (EC 4.2.1.3), encoded by B565_0370. KEGG R01900.
- isocitrate(3-) <=> succinate(2-) + glyoxylate in the intracellular. isocitrate glyoxylate-lyase (succinate-forming) (EC 4.1.3.1), encoded by B565_2581. KEGG R00479.
- H2O + acetyl-CoA(4-) + glyoxylate <=> H(+) + CoA + (S)-malate in the intracellular. acetyl-CoA:glyoxylate C-acetyltransferase (thioester-hydrolysing, carboxymethyl-forming) (EC 2.3.3.9, 4.1.3.2), encoded by B565_2580 or MetaCyc_GHKF_2663_MONOMER. KEGG R00472.
- H(+) + NADH(2-) + oxaloacetate <=> NAD(+) + (S)-malate in the intracellular. (S)-malate:NAD+ oxidoreductase (EC 1.1.1.299, 1.1.1.37, 1.1.1.38), encoded by B565_3497. KEGG R00342.
- CoA + ATP + (S)-malate <=> (S)-malyl-CoA + ADP + phosphate in the intracellular. (S)-Malate:CoA ligase (ADP-forming) (EC 6.2.1.9), encoded by MetaCyc_GHKF_1739_MONOMER. KEGG R01256.
- acetyl-CoA(4-) + glyoxylate <=> (S)-malyl-CoA in the intracellular. (3S)-3-carboxy-3-hydroxypropanoyl-CoA glyoxylate-lyase (acetyl-CoA-forming) (EC 4.1.3.24), no gene assigned. KEGG R00473.
- formate + NAD(+) <=> NADH(2-) + CO(2) in the intracellular. Formate:NAD+ oxidoreductase (EC 1.2.1.2), encoded by B565_1077 or B565_1078 or B565_1079 or B565_1186 or MetaCyc_GHKF_1129_MONOMER or MetaCyc_GHKF_1130_MONOMER or MetaCyc_GHKF_1131_MONOMER or MetaCyc_GHKF_1239_MONOMER. KEGG R00519.
- glycine + (6S)-5,6,7,8-tetrahydrofolate + NAD(+) <=> NADH(2-) + CO(2) + NH4(+) + (6R)-5,10-methylenetetrahydrofolate in the intracellular. glycine synthase (EC 1.4.4.2, 1.8.1.4, 2.1.2.10), encoded by B565_1478 or B565_1477 or MetaCyc_GHKF_1534_MONOMER. KEGG R01221.
- H(+) + CO(2) + ferrocytochrome b1 <=> formate + ferricytochrome b1 in the intracellular. Formate:ferricytochrome-b1 oxidoreductase (EC 1.2.2.1), encoded by MetaCyc_GHKF_1129_MONOMER or MetaCyc_GHKF_1130_MONOMER or MetaCyc_GHKF_1131_MONOMER. KEGG R03146.
- H2O + 10-formyltetrahydrofolate(2-) <=> H(+) + formate + (6S)-5,6,7,8-tetrahydrofolate in the intracellular. 10-Formyltetrahydrofolate amidohydrolase (EC 3.5.1.10), encoded by B565_1298 or MetaCyc_GHKF_1352_MONOMER. KEGG R00944.
- formate + L-glutamate <=> N-formyl-L-glutamate(2-) + H2O in the intracellular. N-Formyl-L-glutamate amidohydrolase (EC 3.5.1.68), no gene assigned. KEGG R00525.
- (6R)-5,10-methylenetetrahydrofolate + H2O + glycine <=> L-serine + (6S)-5,6,7,8-tetrahydrofolate in the intracellular. 5,10-Methylenetetrahydrofolate:glycine hydroxymethyltransferase (EC 2.1.2.1), encoded by B565_3225 or B565_1477 or MetaCyc_GHKF_3316_MONOMER. KEGG R00945.
- L-serine + glyoxylate <=> glycine + 3-hydroxypyruvate in the intracellular. L-Serine:glyoxylate aminotransferase (EC 2.6.1.45), encoded by B565_3225. KEGG R00588.
- H(+) + 3-hydroxypyruvate + NADPH <=> D-glycerate + NADP(+) in the intracellular. D-Glycerate:NADP+ 2-oxidoreductase (EC 1.1.1.79, 1.1.1.81, 1.1.1.92), no gene assigned. KEGG R01392.
- H(+) + 3-phospho-D-glycerate + ADP <=> D-glycerate + ATP in the intracellular. ATP:(R)-glycerate 3-phosphotransferase (EC 2.7.1.31), encoded by B565_3523 or MetaCyc_GHKF_3622_MONOMER. KEGG R01514.
- H(+) + L-glutamine zwitterion + ADP + phosphate <=> NH4(+) + ATP + L-glutamate in the intracellular. L-Glutamate:ammonia ligase (ADP-forming) (EC 6.3.1.2), encoded by B565_0129 or B565_3816 or B565_0868 or MetaCyc_GHKF_137_MONOMER or MetaCyc_GHKF_3940_MONOMER. KEGG R00253.
- pyruvate + glyoxylate <=> 4-hydroxy-2-oxoglutarate(2-) in the intracellular. 4-hydroxy-2-oxoglutarate glyoxylate-lyase (pyruvate-forming) (EC 4.1.1.3, 4.1.2.14, 4.1.3.16), encoded by B565_0163 or B565_2107 or MetaCyc_GHKF_326_MONOMER. KEGG R00470.
- H2O + cis-aconitate(3-) <=> citrate in the intracellular. citrate hydro-lyase (cis-aconitate-forming) (EC 4.2.1.3, 4.2.1.4), encoded by B565_0370 or MetaCyc_GHKF_385_MONOMER. KEGG R01325.
- H2O + acetyl-CoA(4-) + oxaloacetate <=> H(+) + CoA + citrate in the intracellular. acetyl-CoA:oxaloacetate C-acetyltransferase (thioester-hydrolysing) (EC 2.3.3.1, 2.3.3.3, 4.1.3.7), encoded by B565_1670 or MetaCyc_GHKF_1731_MONOMER or MetaCyc_GHKF_2052_MONOMER. KEGG R00351.
- CoA + acetoacetyl-CoA(4-) <=> 2 acetyl-CoA(4-) in the intracellular. Acetyl-CoA:acetyl-CoA C-acetyltransferase (EC 2.3.1.16, 2.3.1.9), encoded by B565_2050. KEGG R00238.
- H2O + 2-phosphonatoglycolate(3-) <=> glycolate + phosphate in the intracellular. 2-Phosphoglycolate phosphohydrolase (EC 3.1.3.18), encoded by B565_0975 or B565_1908 or B565_2005 or MetaCyc_GHKF_1015_MONOMER or MetaCyc_GHKF_1978_MONOMER. KEGG R01334.
- 2 H2O + dioxygen <=> 2 hydrogen peroxide in the intracellular. hydrogen-peroxide:hydrogen-peroxide oxidoreductase (EC 1.11.1.21, 1.11.1.6), encoded by B565_0254 or MetaCyc_GHKF_257_MONOMER or MetaCyc_GHKF_268_MONOMER. KEGG R00009.

Genes: B565_0370, MetaCyc_GHKF_385_MONOMER, B565_1670, MetaCyc_GHKF_1731_MONOMER, MetaCyc_GHKF_2052_MONOMER, B565_3497, B565_2050, B565_0129, B565_3816, B565_0868, MetaCyc_GHKF_137_MONOMER, MetaCyc_GHKF_3940_MONOMER, B565_3523, MetaCyc_GHKF_3622_MONOMER, B565_3225, B565_1477, MetaCyc_GHKF_3316_MONOMER, B565_2580, MetaCyc_GHKF_2663_MONOMER, B565_0163, B565_2107, MetaCyc_GHKF_326_MONOMER, B565_2581, B565_1298, MetaCyc_GHKF_1352_MONOMER, B565_1077, B565_1078, B565_1079, B565_1186, MetaCyc_GHKF_1129_MONOMER, MetaCyc_GHKF_1130_MONOMER, MetaCyc_GHKF_1131_MONOMER, MetaCyc_GHKF_1239_MONOMER, B565_0975, B565_1908, B565_2005, MetaCyc_GHKF_1015_MONOMER, MetaCyc_GHKF_1978_MONOMER, B565_1478, MetaCyc_GHKF_1534_MONOMER, B565_0254, MetaCyc_GHKF_257_MONOMER, MetaCyc_GHKF_268_MONOMER, MetaCyc_GHKF_1739_MONOMER